EMBL GEMs Helicobacter trogontum ATCC 700114: Anaplerotic Reactions
Organism: Helicobacter trogontum ATCC 700114
3 reactions and 3 genes.
The model file names no subsystems; reactions are grouped by the subsystem or pathway that their identifiers have in BiGG, VMH, KEGG or MetaCyc, so a group may be only a fragment of its pathway.

- H2O + Diphosphate -> H+ + 2 Phosphate in the cytosol. Inorganic diphosphatase (EC 3.6.1.1), encoded by WP_034320384.1 or WP_034346425.1.
- H2O + Inorganic triphosphate -> H+ + Phosphate + Diphosphate in the cytosol. Inorganic triphosphatase (EC 3.6.1.25), encoded by WP_034346425.1.
- CO2 + H2O + Phosphoenolpyruvate -> H+ + Oxaloacetate + Phosphate in the cytosol. Phosphoenolpyruvate carboxylase (EC 4.1.1.31), encoded by WP_034345731.1.